AGORA2 Streptococcus agalactiae LMG 15089: Fatty acid oxidation
Organism: Streptococcus agalactiae LMG 15089
11 reactions and 11 genes.

1. acetyl-CoA C-acyltransferase (butanoyl-CoA) (r), EC 2.3.1.16
   Acetyl-CoA + Butanoyl-CoA <-> 3-Oxohexanoyl-CoA + Coenzyme A  (cytosol)
   Genes: SAG0085_RS115770 or (WP_000796107.1 or SAG0085_RS115770)

2. acetyl-CoA C-acyltransferase (hexanoyl-CoA) (r), EC 2.3.1.16
   Acetyl-CoA + Hexanoyl-CoA (n-C6:0CoA) <-> 3-Oxooctanoyl-CoA + Coenzyme A  (cytosol)
   Genes: SAG0085_RS115770

3. acetyl-CoA C-acyltransferase (octanoyl-CoA) (r), EC 2.3.1.16
   Acetyl-CoA + Octanoyl-CoA (n-C8:0CoA) <-> 3-Oxodecanoyl-CoA + Coenzyme A  (cytosol)
   Genes: SAG0085_RS115770

4. acetyl-CoA C-acyltransferase (decanoyl-CoA) (r), EC 2.3.1.16
   Acetyl-CoA + Decanoyl-CoA (n-C10:0CoA) <-> 3-Oxododecanoyl-CoA + Coenzyme A  (cytosol)
   Genes: SAG0085_RS115770

5. acetyl-CoA C-acyltransferase (dodecanoyl-CoA) (r), EC 2.3.1.16
   Acetyl-CoA + Dodecanoyl-CoA (n-C12:0CoA) <-> 3-Oxotetradecanoyl-CoA + Coenzyme A  (cytosol)
   Genes: SAG0085_RS115770

6. acetyl-CoA C-acyltransferase (tetradecanoyl-CoA) (r), EC 2.3.1.16
   Acetyl-CoA + Tetradecanoyl-CoA (n-C14:0CoA) <-> 3-oxopalmitoyl-CoA(4-) + Coenzyme A  (cytosol)
   Genes: SAG0085_RS115770

7. Acetyl Coenzyme A Acp Transacylase, EC 2.3.1.38
   acyl carrier protein + Acetyl-CoA <-> Acetyl-ACP + Coenzyme A  (cytosol)
   Genes: SAG0085_RS116495 and (SAG0085_RS116470 or SAG0085_RS111860)

8. (3S)-3-Hydroxyacyl-CoA:NAD+ oxidoreductase
   (S)-3-Hydroxyacyl-CoA + Nicotinamide adenine dinucleotide <-> 3-Oxoacyl-CoA + proton + Nicotinamide adenine dinucleotide - reduced  (cytosol)
   Genes: SAG0085_RS116985

9. (S)-3-Hydroxybutanoyl-CoA:NADP+ oxidoreductase
   3-Hydroxybutanoyl-CoA + Nicotinamide adenine dinucleotide phosphate <-> Acetoacetyl-CoA + 2 proton + Nicotinamide adenine dinucleotide phosphate - reduced  (cytosol)
   Genes: WP_000153115.1 or SAG0085_RS116985

10. Malonyl Coenzyme A-Acp Transacylase, EC 2.3.1.85
   acyl carrier protein + Malonyl-CoA <-> Coenzyme A + Malonyl-[acyl-carrier protein]  (cytosol)
   Genes: SAG0085_RS116480 or WP_001045399.1

11. Palmitoyl-CoA:retinol O-acyltransferase
   O2 + Palmitoyl-CoA (n-C16:0CoA) + All-trans-Retinol -> Retinyl Palmitate + Coenzyme A + Water  (cytosol)
   Genes: WP_032457461.1 or SAG0085_RS117985